Serine in Mus musculus
Subsystem of RAW264_7_finalmodel (mabouelkheirdepauw/modelwithlactateandacetate), a genome-scale metabolic model of Mus musculus. It holds 21 reactions and 20 genes.

- H2O + Methylglyoxal + NADP+ -> 2 H+ + NADPH + Pyruvate in the cytoplasm. Aldose reductase (EC 1.2.1.19, 1.2.1.23, 1.2.1.49), encoded by Akr1b1.
- Glycine betaine + L-Homocysteine -> N;N-Dimethylglycine + L-Methionine in the cytoplasm. Betaine-homocysteine S-methyltransferase (EC 2.1.1.5), encoded by (Bhmt2) or (Bhmt).
- Choline + FAD -> Betaine aldehyde + FADH2 in the mitochondrion. Choline dehydrogenase (FAD acceptor), mitochondrial (EC 1.1.99.1), encoded by Chdh.
- Betaine aldehyde + H2O + NAD+ -> Glycine betaine + 2 H+ + NADH in the mitochondrion. Betaine-aldehyde dehydrogenase, mitochondrial (EC 1.2.1.8), no gene assigned.
- N;N-Dimethylglycine + FAD + H2O -> FADH2 + Formaldehyde + Sarcosine in the mitochondrion. Dimethylglycine dehydrogenase, mitochondrial, encoded by Dmgdh.
- L-Serine + 5;6;7;8-Tetrahydrofolate <-> Glycine + H2O + 5;10-Methylenetetrahydrofolate in the mitochondrion. Glycine hydroxymethyltransferase  reversible  mitochondrial (EC 2.1.2.1), encoded by Shmt2.
- Glycine + H+ + Succinyl-CoA -> 5-Amino-4-oxopentanoate + CO2 + CoA in the mitochondrion. 5 aminolevulinate synthase (EC 2.3.1.37), encoded by (Alas2) or (Gcat) or (Alas1) or (Alas1).
- Glycine + H+ + Lipoamide <-> S-aminomethyldihydrolipoamide + CO2 in the mitochondrion. Glycine cleavage complex  lipoamide   mitochondrial (EC 1.4.4.2), encoded by (Amt) and (Dld) and (Gldc) and (Gcsh).
- S-aminomethyldihydrolipoamide + 5;6;7;8-Tetrahydrofolate -> Dihydrolipoamide + 5;10-Methylenetetrahydrofolate + Ammonium in the mitochondrion. Glycine cleavage system  lipoamide  irreversible  mitochondrial (EC 2.1.2.10), encoded by (Amt) and (Dld) and (Gldc) and (Gcsh).
- Dihydrolipoamide + NAD+ <-> H+ + Lipoamide + NADH in the mitochondrion. Glycine cleavage complex  lipoamide   mitochondrial (EC 1.8.1, 1.8.1.4), encoded by (Amt) and (Dld) and (Gldc) and (Gcsh).
- Glycine + H+ + Lipoylprotein <-> S-Aminomethyldihydrolipoylprotein + CO2 in the mitochondrion. Glycine cleavage complex  lipoylprotein   mitochondrial (EC 1.4.4.2), encoded by (Amt) and (Dld) and (Gldc) and (Gcsh).
- S-Aminomethyldihydrolipoylprotein + 5;6;7;8-Tetrahydrofolate -> Dihydrolipolprotein + 5;10-Methylenetetrahydrofolate + Ammonium in the mitochondrion. Glycine cleavage complex  lipoylprotein  irreversible  mitochondrial (EC 2.1.2.10), encoded by (Amt) and (Dld) and (Gldc) and (Gcsh).
- Dihydrolipolprotein + NAD+ <-> H+ + Lipoylprotein + NADH in the mitochondrion. Glycine cleavage complex  lipoylprotein   mitochondrial (EC 1.8.1.4), encoded by (Amt) and (Dld) and (Gldc) and (Gcsh).
- Acetyl-CoA + Glycine <-> L-2-Amino-3-oxobutanoate + CoA in the mitochondrion. Glycine C-acetyltransferase (EC 2.3.1.29, 2.3.1.37), encoded by Gcat.
- Glycine + H2O + O2 -> Glyoxylate + Hydrogen peroxide + Ammonium in the peroxisome. Glycine oxidase, perixosomal (EC 1.4.3.19, 1.4.3.3), no gene assigned.
- 3-Phospho-D-glycerate + NAD+ -> 3-Phosphohydroxypyruvate + H+ + NADH in the cytoplasm. Phosphoglycerate dehydrogenase (EC 1.1.1.95), encoded by Phgdh.
- 3-Phosphohydroxypyruvate + L-Glutamate -> 2-Oxoglutarate + O-Phospho-L-serine in the cytoplasm. Phosphoserine transaminase (EC 2.6.1.52), encoded by (Psat1) or (Psat1).
- H2O + O-Phospho-L-serine -> Phosphate + L-Serine in the cytoplasm. Phosphoserine phosphatase (L-serine) (EC 3.1.3.3), encoded by (S0001) or (Psph).
- L-Serine + 5;6;7;8-Tetrahydrofolate <-> Glycine + H2O + 5;10-Methylenetetrahydrofolate in the cytoplasm. Glycine hydroxymethyltransferase, reversible (EC 2.1.2.1), encoded by (Shmt1) or (Shmt1).
- S-Adenosyl-L-methionine + Glycine -> S-Adenosyl-L-homocysteine + H+ + Sarcosine in the cytoplasm. Glycine N-methyltransferase (EC 2.1.1.156, 2.1.1.162, 2.1.1.20), encoded by Gnmt.
- Pyruvate + L-Serine -> L-Alanine + Hydroxypyruvate in the peroxisome. Serine-pyruvate aminotransferase (irreversible), peroxisomal (EC 2.6.1.51), encoded by Agxt.